Purine and Pyrimidine Biosynthesis in Bifidobacterium breve DSM 20213 = JCM 1192
Subsystem of Bifidobacterium breve DSM 20213 (Lishijiagg/GEM_for_AI_training), a genome-scale metabolic model of Bifidobacterium breve DSM 20213 = JCM 1192. It holds 20 reactions and 24 genes.
The model file names no subsystems; reactions are grouped by the subsystem or pathway that their identifiers have in BiGG, VMH, KEGG or MetaCyc, so a group may be only a fragment of its pathway.

- ATP-energy + Formate + N1-(5-Phospho-D-ribosyl)glycinamide -> ADP + N2-Formyl-N1-(5-phospho-D-ribosyl)glycinamide + H+ + phosphate in the cytosol. GAR transformylase-T (EC 2.1.2, 2.1.2.-), encoded by purT or purT.
- H2O + ATP-energy + L-glutamine + N2-Formyl-N1-(5-phospho-D-ribosyl)glycinamide -> 2 H+ + ADP + phosphate + L-glutamate + 2-(Formamido)-N1-(5-phospho-D-ribosyl)acetamidine in the cytosol. Phosphoribosylformylglycinamidine Synthase (EC 6.3.5.3), encoded by 518634.7.600_5_6.peg or 518634.7.600_5_6.peg.
- ATP-energy + 2-(Formamido)-N1-(5-phospho-D-ribosyl)acetamidine -> ADP + phosphate + 5-amino-1-(5-phospho-D-ribosyl)imidazole in the cytosol. Phosphoribosylaminoimidazole synthase (EC 6.3.3.1), encoded by 518634.7.587_8.peg.
- L-aspartate + GTP + IMP -> N6-(1,2-Dicarboxyethyl)-AMP + GDP + 2 H+ + phosphate in the cytosol. Adenylosuccinate Synthase (EC 6.3.4.4), encoded by 518634.7.153.peg.
- N6-(1,2-Dicarboxyethyl)-AMP <-> AMP + Fumarate in the cytosol. Adenylsuccinate lyase (EC 4.3.2.2), encoded by (purB or purB) or (purB or purB).
- (S)-2-[5-Amino-1-(5-phospho-D-ribosyl)imidazole-4-carboxamido]succinate <-> 5-Amino-1-(5-Phospho-D-ribosyl)imidazole-4-carboxamide + Fumarate in the cytosol. Adenylosuccinate lyase (EC 4.3.2.2), encoded by (purB or purB) or (purB or purB).
- 10-Formyltetrahydrofolate + 5-Amino-1-(5-Phospho-D-ribosyl)imidazole-4-carboxamide <-> 5-Formamido-1-(5-phospho-D-ribosyl)imidazole-4-carboxamide + 5,6,7,8-Tetrahydrofolate in the cytosol. Phosphoribosylaminoimidazolecarboxamide Formyltransferase (EC 2.1.2.3), encoded by 518634.7.1049_12.peg.
- H2O + IMP <-> 5-Formamido-1-(5-phospho-D-ribosyl)imidazole-4-carboxamide in the cytosol. IMP Cyclohydrolase (EC 2.1.2.3, 3.5.4.10), encoded by 518634.7.1049_12.peg.
- L-aspartate + Carbamoyl phosphate -> N-Carbamoyl-L-aspartate + H+ + phosphate in the cytosol. Aspartate carbamoyltransferase (EC 2.1.3.2), encoded by 518634.7.998_5.peg.
- (S)-dihydroorotate + H2O <-> N-Carbamoyl-L-aspartate + H+ in the cytosol. Dihydroorotase (EC 3.5.2.3), encoded by 518634.7.1000_6.peg.
- ATP-energy + L-glutamine + H2O + UTP -> ADP + CTP + L-glutamate + 2 H+ + phosphate in the cytosol. CTP Synthase (Glutamine) (EC 6.3.4.2), encoded by 518634.7.942_19.peg.
- (S)-dihydroorotate + Ubiquinone-8 -> Orotate + Ubiquinol-8 in the cytosol. Dihydoorotic acid dehydrogenase (quinone8), encoded by 518634.7.1289_7.peg or 518634.7.484_7.peg.
- (S)-dihydroorotate + Menaquinone 8 -> Menaquinol 8 + Orotate in the cytosol. Dihydroorotic acid (menaquinone-8), encoded by 518634.7.1289_7.peg or 518634.7.484_7.peg.
- H2O + IMP + NAD+ -> H+ + NADH + Xanthosine 5-phosphate in the cytosol. IMP Dehydrogenase (EC 1.1.1.205), encoded by 518634.7.817_19.peg.
- ATP-energy + L-glutamine + H2O + Xanthosine 5-phosphate -> AMP + L-glutamate + GMP + 2 H+ + Diphosphate in the cytosol. GMP Synthase (EC 6.3.5.2), encoded by 518634.7.1147_17.peg or 518634.7.1555_17.peg.
- DATP + GMP <-> DADP + GDP in the cytosol. Guanylate kinase (GMPdATP) (EC 2.7.4.8), encoded by gmk or gmk.
- H+ + Orotidine 5-phosphate -> CO2 + UMP in the cytosol. Orotidine-5'-Phosphate Decarboxylase (EC 4.1.1.23), encoded by 518634.7.1001_14.peg or 518634.7.655_14.peg.
- Alpha-D-ribose 5-phosphate + Uracil <-> H2O + Pseudouridine 5-phosphate in the cytosol. Pseudouridylate synthase, encoded by (truA and BBBR_RS08165) or (BBBR_RS02295 and unknown genes and BBBR_RS06895 and unknown gene and BBBR_RS04925).
- L-glutamine + H2O + 5-Phospho-alpha-D-ribose 1-diphosphate -> L-glutamate + Diphosphate + 5-Phospho-beta-D-ribosylamine in the cytosol. Glutamine Phosphoribosyldiphosphate Amidotransferase (EC 2.4.2.14), encoded by 518634.7.588.peg.
- 5-amino-1-(5-phospho-D-ribosyl)imidazole-4-carboxylate + L-aspartate + ATP-energy -> (S)-2-[5-Amino-1-(5-phospho-D-ribosyl)imidazole-4-carboxamido]succinate + ADP + H+ + phosphate in the cytosol. Phosphoribosylaminoimidazolesuccinocarboxamide synthase (EC 6.3.2.6), encoded by 518634.7.601_10.peg.

Genes: purT, purB, 518634.7.153.peg, 518634.7.998_5.peg, 518634.7.942_19.peg, 518634.7.1289_7.peg, 518634.7.484_7.peg, 518634.7.1000_6.peg, gmk, 518634.7.1147_17.peg, 518634.7.1555_17.peg, 518634.7.817_19.peg, 518634.7.1001_14.peg, 518634.7.655_14.peg, truA, BBBR_RS08165, BBBR_RS02295, BBBR_RS06895, BBBR_RS04925, 518634.7.1049_12.peg, 518634.7.588.peg, 518634.7.587_8.peg, 518634.7.601_10.peg, 518634.7.600_5_6.peg